A KEGG organism pathway
Organism: Desulfurivibrio alkaliphilus (Prokaryotes > Bacteria > Thermodesulfobacteriota > Desulfurivibrio) (part 5 of 5)
The steps and any description are KEGG's general ones. This genome's genes are matched to them by orthology.

## Further reactions
- IMP <=> Hypoxanthine. IMP + Diphosphate <=> Hypoxanthine + 5-Phospho-alpha-D-ribose 1-diphosphate (R01132, EC 2.4.2.8). Catalysed by hypoxanthine phosphoribosyltransferase: DaAHT2_2560.
- Dimethylallyl diphosphate <=> tRNA containing 6-isopentenyladenosine. Dimethylallyl diphosphate + tRNA adenine <=> Diphosphate + tRNA containing 6-isopentenyladenosine (R01122, EC 2.5.1.75). Catalysed by tRNA dimethylallyltransferase: DaAHT2_0798.
- 3-Methyl-2-oxobutanoic acid <=> L-Valine. L-Valine + Pyruvate <=> 3-Methyl-2-oxobutanoic acid + L-Alanine (R01215, EC 2.6.1.66). Catalysed by alanine-synthesizing transaminase: DaAHT2_1654.
- D-Fructose <=> D-Fructose 6-phosphate. ATP + D-Fructose <=> ADP + D-Fructose 6-phosphate (R00760, EC 2.7.1.4). Catalysed by fructokinase: DaAHT2_1335.
- D-Fructose 1-phosphate <=> Glycerone phosphate. D-Fructose 1-phosphate <=> Glycerone phosphate + D-Glyceraldehyde (R02568, EC 4.1.2.13). Catalysed by fructose-bisphosphate aldolase, class II: DaAHT2_0687.
- beta-D-Glucose <=> beta-D-Glucose 6-phosphate. ATP + beta-D-Glucose <=> ADP + beta-D-Glucose 6-phosphate (R01600, EC 2.7.1.2). Catalysed by glucokinase: DaAHT2_0980.
- CTP <=> CMP. CTP + H2O <=> CMP + Diphosphate (R00515, EC 3.6.1.9, 3.6.1.-). Catalysed by nucleoside triphosphate diphosphatase: DaAHT2_1146; nucleoside triphosphate pyrophosphatase: DaAHT2_1712.
- CMP <=> Cytidine. CMP + H2O <=> Cytidine + Orthophosphate (R00511, EC 3.1.3.5). Catalysed by 5'/3'-nucleotidase: DaAHT2_2449.
- CDP <=> CMP. ATP + CMP <=> ADP + CDP (R00512, EC 2.7.4.25). Catalysed by CMP/dCMP kinase: DaAHT2_2673.
- dUDP <=> dUMP. ATP + dUMP <=> ADP + dUDP (R02098, EC 2.7.4.9). Catalysed by dTMP kinase: DaAHT2_1164.
- dUMP <=> dCMP. dCMP + H2O <=> dUMP + Ammonia (R01663, EC 3.5.4.12). Catalysed by dCMP deaminase: DaAHT2_1281.
- dUTP <=> UTP. UTP + Formate <=> dUTP + CO2 + H2O (R11635, EC 1.1.98.6). Catalysed by ribonucleoside-triphosphate reductase (formate): DaAHT2_1561.
- CTP <=> dCTP. CTP + Formate <=> dCTP + CO2 + H2O (R11636, EC 1.1.98.6). Catalysed by ribonucleoside-triphosphate reductase (formate): DaAHT2_1561.
- L-Lysine <=> (3S)-3,6-Diaminohexanoate (R00461, EC 5.4.3.2). Catalysed by lysine 2,3-aminomutase: DaAHT2_0565, DaAHT2_1378, DaAHT2_2229.
- L-Serine <=> 5,10-Methylenetetrahydromethanopterin. L-Serine + 5,6,7,8-Tetrahydromethanopterin <=> 5,10-Methylenetetrahydromethanopterin + Glycine + H2O (R09099, EC 2.1.2.1). Catalysed by glycine hydroxymethyltransferase: DaAHT2_1282.
- N-Acetyl-D-glucosamine <=> N-Acetyl-alpha-D-glucosamine 1-phosphate. N-Acetyl-D-glucosamine + ATP <=> N-Acetyl-alpha-D-glucosamine 1-phosphate + ADP (R08968, EC 2.7.1.162, 2.7.1.-). Catalysed by N-acetylmuramate 1-kinase: DaAHT2_0856.
- Chitobiose <=> N-Acetyl-D-glucosamine. Chitobiose + H2O <=> 2 N-Acetyl-D-glucosamine (R00022, EC 3.2.1.52). Catalysed by beta-N-acetylhexosaminidase: DaAHT2_2367.
- Uroporphyrinogen I <=> Coproporphyrinogen I. Uroporphyrinogen I <=> Coproporphyrinogen I + 4 CO2 (R04972, EC 4.1.1.37). Catalysed by uroporphyrinogen decarboxylase: DaAHT2_1940.
- Hydroxyproline <=> L-1-Pyrroline-3-hydroxy-5-carboxylate. Hydroxyproline + NAD+ <=> L-1-Pyrroline-3-hydroxy-5-carboxylate + NADH + H+ (R03291, EC 1.5.1.2). Catalysed by pyrroline-5-carboxylate reductase: DaAHT2_1074.
- Hydroxyproline <=> L-1-Pyrroline-3-hydroxy-5-carboxylate. Hydroxyproline + NADP+ <=> L-1-Pyrroline-3-hydroxy-5-carboxylate + NADPH + H+ (R03293, EC 1.5.1.2). Catalysed by pyrroline-5-carboxylate reductase: DaAHT2_1074.
- UMP <=> UTP. UTP + H2O <=> UMP + Diphosphate (R00662, EC 3.6.1.9, 3.6.1.-). Catalysed by nucleoside triphosphate diphosphatase: DaAHT2_1146; nucleoside triphosphate pyrophosphatase: DaAHT2_1712.
- UMP <=> Uridine. UMP + H2O <=> Uridine + Orthophosphate (R00963, EC 3.1.3.5). Catalysed by 5'/3'-nucleotidase: DaAHT2_2449.
- UMP <=> Uracil. UMP + Diphosphate <=> Uracil + 5-Phospho-alpha-D-ribose 1-diphosphate (R00966, EC 2.4.2.9). Catalysed by pyrimidine operon attenuation protein / uracil phosphoribosyltransferase: DaAHT2_0502.
- Thiamin diphosphate <=> Thiamin triphosphate. Thiamin diphosphate + ADP <=> Thiamin triphosphate + AMP (R11319, EC 2.7.4.3). Catalysed by adenylate kinase: DaAHT2_0430, DaAHT2_1512.
- Inositol 1-phosphate <=> myo-Inositol. Inositol 1-phosphate + H2O <=> myo-Inositol + Orthophosphate (R01185, EC 3.1.3.25). Catalysed by myo-inositol-1(or 4)-monophosphatase: DaAHT2_0139.
- Menaquinone <=> Menaquinol. Menaquinone + H+ + NADH <=> Menaquinol + NAD+ (R02964, EC 1.6.5.2). Catalysed by NAD(P)H dehydrogenase (quinone): DaAHT2_0413.
- 2-Polyprenyl-6-methoxy-1,4-benzoquinone <=> 2-Polyprenyl-3-methyl-6-methoxy-1,4-benzoquinone. 2-Polyprenyl-6-methoxy-1,4-benzoquinone + S-Adenosyl-L-methionine <=> 2-Polyprenyl-3-methyl-6-methoxy-1,4-benzoquinone + S-Adenosyl-L-homocysteine (R08774). Catalysed by demethylmenaquinone methyltransferase / 2-methoxy-6-polyprenyl-1,4-benzoquinol methylase: DaAHT2_0570.
- Links Ubiquinol and Ubiquinone. 2 Ubiquinol + Oxygen + 4 H+ <=> 2 Ubiquinone + 2 H2O + 4 H+ (R11325, EC 7.1.1.7). Catalysed by cytochrome bd ubiquinol oxidase subunit I: DaAHT2_0790; cytochrome bd ubiquinol oxidase subunit II: DaAHT2_0791.
- Carboxynorspermidine <=> Norspermidine. Carboxynorspermidine <=> Norspermidine + CO2 (R09082, EC 4.1.1.96). Catalysed by carboxynorspermidine decarboxylase: DaAHT2_0113.
- meso-2,6-Diaminoheptanedioate <=> UDP-N-acetylmuramoyl-L-alanyl-gamma-D-glutamyl-meso-2,6-diaminopimelate. ATP + UDP-N-acetylmuramoyl-L-alanyl-D-glutamate + meso-2,6-Diaminoheptanedioate <=> ADP + Orthophosphate + UDP-N-acetylmuramoyl-L-alanyl-gamma-D-glutamyl-meso-2,6-diaminopimelate (R02788, EC 6.3.2.13). Catalysed by UDP-N-acetylmuramoyl-L-alanyl-D-glutamate--2,6-diaminopimelate ligase: DaAHT2_1485.
- UDP-N-acetylmuramoyl-L-alanyl-gamma-D-glutamyl-meso-2,6-diaminopimelate <=> UDP-N-acetylmuramoyl-L-alanyl-D-glutamyl-6-carboxy-L-lysyl-D-alanyl-D-alanine. ATP + UDP-N-acetylmuramoyl-L-alanyl-gamma-D-glutamyl-meso-2,6-diaminopimelate + D-Alanyl-D-alanine <=> ADP + Orthophosphate + UDP-N-acetylmuramoyl-L-alanyl-D-glutamyl-6-carboxy-L-lysyl-D-alanyl-D-alanine (R04617, EC 6.3.2.10). Catalysed by UDP-N-acetylmuramoyl-tripeptide--D-alanyl-D-alanine ligase: DaAHT2_1484.
- UDP-N-acetylmuramoyl-L-alanyl-D-glutamyl-6-carboxy-L-lysyl-D-alanyl-D-alanine <=> Undecaprenyl-diphospho-N-acetylmuramoyl-L-alanyl-D-glutamyl-meso-2,6-diaminopimeloyl-D-alanyl-D-alanine. UDP-N-acetylmuramoyl-L-alanyl-D-glutamyl-6-carboxy-L-lysyl-D-alanyl-D-alanine + di-trans,poly-cis-Undecaprenyl phosphate <=> UMP + Undecaprenyl-diphospho-N-acetylmuramoyl-L-alanyl-D-glutamyl-meso-2,6-diaminopimeloyl-D-alanyl-D-alanine (R05630, EC 2.7.8.13). Catalysed by phospho-N-acetylmuramoyl-pentapeptide-transferase: DaAHT2_1483.
- Undecaprenyl-diphospho-N-acetylmuramoyl-L-alanyl-D-glutamyl-meso-2,6-diaminopimeloyl-D-alanyl-D-alanine <=> Undecaprenyl-diphospho-N-acetylmuramoyl-(N-acetylglucosamine)-L-alanyl-D-glutamyl-meso-2,6-diaminopimeloyl-D-alanyl-D-alanine. Undecaprenyl-diphospho-N-acetylmuramoyl-L-alanyl-D-glutamyl-meso-2,6-diaminopimeloyl-D-alanyl-D-alanine + UDP-N-acetyl-alpha-D-glucosamine <=> Undecaprenyl-diphospho-N-acetylmuramoyl-(N-acetylglucosamine)-L-alanyl-D-glutamyl-meso-2,6-diaminopimeloyl-D-alanyl-D-alanine + UDP (R05032, EC 2.4.1.227). Catalysed by UDP-N-acetylglucosamine--N-acetylmuramyl-(pentapeptide) pyrophosphoryl-undecaprenol N-acetylglucosamine transferase: DaAHT2_1481.
- UDP-glucose <=> D-Glucose 1-phosphate. UDP-glucose + H2O <=> UMP + D-Glucose 1-phosphate (R00287, EC 3.6.1.9). Catalysed by nucleoside triphosphate diphosphatase: DaAHT2_1146.
- D-Glucose + ADP-glucose <=> alpha,alpha-Trehalose. ADP-glucose + D-Glucose <=> alpha,alpha-Trehalose + ADP (R08946, EC 2.4.1.245). Catalysed by trehalose synthase: DaAHT2_0474.
- UDP-glucose <=> Sucrose. UDP-glucose + D-Fructose <=> UDP + Sucrose (R00806, EC 2.4.1.13). Catalysed by sucrose synthase: DaAHT2_1336.
- Cellulose <=> Cellodextrin. Cellulose + H2O <=> Cellulose + Cellodextrin (R11307, EC 3.2.1.4). Catalysed by endoglucanase: DaAHT2_1023.
- Cellodextrin <=> Cellobiose (R11308, EC 3.2.1.4). Catalysed by endoglucanase: DaAHT2_1023.
- UDP-glucose <=> alpha,alpha-Trehalose. UDP-glucose + D-Glucose <=> alpha,alpha-Trehalose + UDP (R11306, EC 2.4.1.245). Catalysed by trehalose synthase: DaAHT2_0474.
- 3-Hydroxyanthranilate <=> Cinnavalininate. 2 3-Hydroxyanthranilate + 4 Oxygen <=> Cinnavalininate + 2 Superoxide + 2 Hydrogen peroxide + 2 H+ (R02670, EC 1.11.1.21). Catalysed by catalase-peroxidase: DaAHT2_2475.
- Nicotinate D-ribonucleotide <=> Deamino-NAD+. Deamino-NAD+ + H2O <=> AMP + Nicotinate D-ribonucleotide (R03004, EC 3.6.1.9). Catalysed by nucleoside triphosphate diphosphatase: DaAHT2_1146.
- Nicotinate D-ribonucleotide <=> Nicotinate D-ribonucleoside. Nicotinate D-ribonucleotide + H2O <=> Nicotinate D-ribonucleoside + Orthophosphate (R03346, EC 3.1.3.5). Catalysed by 5'/3'-nucleotidase: DaAHT2_2449.
- Nicotinate D-ribonucleoside <=> Nicotinate. Nicotinate D-ribonucleoside + Orthophosphate <=> Nicotinate + alpha-D-Ribose 1-phosphate + H+ (R02295, EC 2.4.2.1). Catalysed by purine-nucleoside phosphorylase: DaAHT2_0643.
- NAD+ <=> NADP+. ATP + NAD+ <=> ADP + NADP+ (R00104, EC 2.7.1.23). Catalysed by NAD+ kinase: DaAHT2_1073.
- NAD+ <=> Nicotinamide. NAD+ + Histone N6-acetyl-L-lysine + H2O <=> Nicotinamide + Histone-L-lysine + O-Acetyl-ADP-ribose + H+ (R10633, EC 2.3.1.286). Catalysed by NAD-dependent protein deacetylase/lipoamidase: DaAHT2_0111.
- NAD+ <=> Nicotinamide. NAD+ + Protein N6-acetyl-L-lysine + H2O <=> Nicotinamide + Protein lysine + O-Acetyl-ADP-ribose + H+ (R10634, EC 2.3.1.286). Catalysed by NAD-dependent protein deacetylase/lipoamidase: DaAHT2_0111.
- dGDP <=> dGTP. dGTP + Pyruvate <=> dGDP + Phosphoenolpyruvate (R01858, EC 2.7.1.40). Catalysed by pyruvate kinase: DaAHT2_1250.
- dGDP <=> dGMP. ATP + dGMP <=> ADP + dGDP (R02090, EC 2.7.4.8). Catalysed by guanylate kinase: DaAHT2_0280.
- dCDP <=> dCMP. ATP + dCMP <=> ADP + dCDP (R01665, EC 2.7.4.25). Catalysed by CMP/dCMP kinase: DaAHT2_2673.
- L-Alanine <=> D-Alanine (R00401, EC 5.1.1.1). Catalysed by alanine racemase: DaAHT2_1666.
- Formylmethanofuran <=> Formate. Formylmethanofuran + H2O <=> Formate + Methanofuran (R08060, EC 1.2.7.12). Catalysed by formylmethanofuran dehydrogenase subunit E: DaAHT2_1575.
- Formate <=> CO2. Formate + NAD+ <=> H+ + CO2 + NADH (R00519, EC 1.17.1.9). Catalysed by formate dehydrogenase major subunit: DaAHT2_0823, DaAHT2_1383, DaAHT2_1384, DaAHT2_2012; formate dehydrogenase iron-sulfur subunit: DaAHT2_1385; formate dehydrogenase subunit gamma: DaAHT2_1386.
- Indole <=> L-Tryptophan. L-Serine + Indole <=> L-Tryptophan + H2O (R00674, EC 4.2.1.20). Catalysed by tryptophan synthase alpha chain: DaAHT2_1366; tryptophan synthase beta chain: DaAHT2_1365; tryptophan synthase beta chain: DaAHT2_0908.
- O-Phospho-L-serine <=> L-Cysteine. O-Phospho-L-serine + Hydrogen sulfide <=> L-Cysteine + Orthophosphate (R07274, EC 2.5.1.47). Catalysed by cysteine synthase: DaAHT2_1398.
- dTTP <=> dTMP. dTTP + H2O <=> dTMP + Diphosphate (R11323, EC 3.6.1.9, 3.6.1.-). Catalysed by nucleoside triphosphate diphosphatase: DaAHT2_1146; nucleoside triphosphate pyrophosphatase: DaAHT2_1712.
- Thymidine <=> dTMP. dTMP + H2O <=> Thymidine + Orthophosphate (R01569, EC 3.1.3.5). Catalysed by 5'/3'-nucleotidase: DaAHT2_2449.
- 7,8-Diaminononanoate <=> 8-Amino-7-(carboxyamino)nonanoate. 7,8-Diaminononanoate + CO2 <=> 8-Amino-7-(carboxyamino)nonanoate (R12933, EC 6.3.3.3). Catalysed by dethiobiotin synthetase: DaAHT2_2228.
- Biotin <=> Biotinyl-5'-AMP. ATP + Biotin <=> Diphosphate + Biotinyl-5'-AMP (R01074, EC 6.3.4.15). Catalysed by BirA family transcriptional regulator, biotin operon repressor / biotin---[acetyl-CoA-carboxylase] ligase: DaAHT2_0465, DaAHT2_2450.
- Biotinyl-5'-AMP <=> Holo-[carboxylase]. Biotinyl-5'-AMP + Apo-[carboxylase] <=> AMP + Holo-[carboxylase] (R05145, EC 6.3.4.15). Catalysed by BirA family transcriptional regulator, biotin operon repressor / biotin---[acetyl-CoA-carboxylase] ligase: DaAHT2_0465, DaAHT2_2450.
- HCO3- <=> CO2. HCO3- + H+ <=> CO2 + H2O (R10092, EC 4.2.1.1). Catalysed by carbonic anhydrase: DaAHT2_0056.
- Maltose <=> D-Glucose. Amylose + n D-Glucose <=> n Maltose (R05196, EC 2.4.1.25). Catalysed by 4-alpha-glucanotransferase: DaAHT2_1065.
- S-Adenosyl-L-homocysteine <=> S-Inosyl-L-homocysteine. S-Adenosyl-L-homocysteine + H2O <=> S-Inosyl-L-homocysteine + Ammonia (R00193, EC 3.5.4.28). Catalysed by 5-methylthioadenosine/S-adenosylhomocysteine deaminase: DaAHT2_0644.
- Reduced FMN <=> Prenylated FMNH2. Dimethylallyl phosphate + Reduced FMN <=> Prenylated FMNH2 + Orthophosphate (R11225, EC 2.5.1.129). Catalysed by flavin prenyltransferase: DaAHT2_0571.
- Molybdoenzyme molybdenum cofactor <=> Guanylyl molybdenum cofactor. Molybdoenzyme molybdenum cofactor + GTP <=> Guanylyl molybdenum cofactor + Diphosphate (R11581, EC 2.7.7.77). Catalysed by molybdenum cofactor guanylyltransferase: DaAHT2_1967.
- Propanoate <=> Propanoyl-CoA. ATP + Propanoate + CoA <=> ADP + Orthophosphate + Propanoyl-CoA (R00920, EC 6.2.1.13). Catalysed by acetate---CoA ligase (ADP-forming): DaAHT2_1111.
- Propanoate <=> Propanoyl-CoA. ATP + Propanoate + CoA <=> AMP + Diphosphate + Propanoyl-CoA (R00925, EC 6.2.1.1). Catalysed by acetyl-CoA synthetase: DaAHT2_2198.
- D-Tagatose 6-phosphate <=> D-Tagatose 1,6-bisphosphate. D-Tagatose 6-phosphate + ATP <=> D-Tagatose 1,6-bisphosphate + ADP (R03236, EC 2.7.1.11). Catalysed by ATP-dependent phosphofructokinase / diphosphate-dependent phosphofructokinase: DaAHT2_1265.
- myo-Inositol 4-phosphate <=> myo-Inositol. myo-Inositol 4-phosphate + H2O <=> myo-Inositol + Orthophosphate (R01186, EC 3.1.3.25). Catalysed by myo-inositol-1(or 4)-monophosphatase: DaAHT2_0139.
- N-Carbamoylputrescine <=> Putrescine. N-Carbamoylputrescine + H2O <=> Putrescine + CO2 + Ammonia (R01152, EC 3.5.1.53). Catalysed by N-carbamoylputrescine amidase: DaAHT2_0498, DaAHT2_2575.
- Carboxyspermidine <=> Spermidine. Carboxyspermidine <=> Spermidine + CO2 (R09081, EC 4.1.1.96). Catalysed by carboxynorspermidine decarboxylase: DaAHT2_0113.
- Agmatine <=> N1-[(S)-3-amino-3-carboxypropyl]agmatine. N1-[(S)-3-amino-3-carboxypropyl]agmatine + NADP+ + H2O <=> Agmatine + L-Aspartate 4-semialdehyde + NADPH + H+ (R13291, EC 1.5.1.55). Catalysed by carboxyaminopropylagmatine dehydrogenase: DaAHT2_0112.
- 3'-Phosphoadenylyl sulfate <=> Adenylyl sulfate. 3'-Phosphoadenylyl sulfate + H2O <=> Adenylyl sulfate + Orthophosphate (R00508, EC 3.1.3.7). Catalysed by bifunctional oligoribonuclease and PAP phosphatase NrnA: DaAHT2_1878.
- sn-Glycerol 3-phosphate <=> Glycerone phosphate. sn-Glycerol 3-phosphate + NAD+ <=> Glycerone phosphate + NADH + H+ (R00842, EC 1.1.1.94). Catalysed by glycerol-3-phosphate dehydrogenase (NAD(P)+): DaAHT2_2105.
- sn-Glycerol 3-phosphate <=> Glycerone phosphate. sn-Glycerol 3-phosphate + NADP+ <=> Glycerone phosphate + NADPH + H+ (R00844, EC 1.1.1.94). Catalysed by glycerol-3-phosphate dehydrogenase (NAD(P)+): DaAHT2_2105.
- sn-Glycerol 3-phosphate <=> 1-Acyl-sn-glycerol 3-phosphate. Acyl phosphate + sn-Glycerol 3-phosphate <=> 1-Acyl-sn-glycerol 3-phosphate + Orthophosphate (R12241, EC 2.3.1.275). Catalysed by acyl phosphate:glycerol-3-phosphate acyltransferase: DaAHT2_2341.
- CDP-diacylglycerol <=> Phosphatidylglycerophosphate. CDP-diacylglycerol + sn-Glycerol 3-phosphate <=> CMP + Phosphatidylglycerophosphate (R01801, EC 2.7.8.5). Catalysed by CDP-diacylglycerol---glycerol-3-phosphate 3-phosphatidyltransferase: DaAHT2_2222.
- Phosphatidylglycerophosphate <=> Phosphatidylglycerol. Phosphatidylglycerophosphate + H2O <=> Phosphatidylglycerol + Orthophosphate (R02029, EC 3.1.3.27). Catalysed by phosphatidylglycerophosphatase A: DaAHT2_0362.
- CDP-diacylglycerol + Phosphatidylglycerol <=> Cardiolipin. Phosphatidylglycerol + CDP-diacylglycerol <=> Cardiolipin + CMP (R02030, EC 2.7.8.41). Catalysed by cardiolipin synthase (CMP-forming): DaAHT2_0799.
- Cardiolipin <=> Phosphatidylglycerol. 2 Phosphatidylglycerol <=> Cardiolipin + Glycerol (R07390, EC 2.7.8.-). Catalysed by cardiolipin synthase A/B: DaAHT2_0698.
- D-Glucose 6-phosphate <=> D-Glucose. ATP + D-Glucose <=> ADP + D-Glucose 6-phosphate (R00299, EC 2.7.1.2). Catalysed by glucokinase: DaAHT2_0980.
- D-Glucose 6-phosphate <=> D-Fructose 6-phosphate (R00771, EC 5.3.1.9). Catalysed by glucose-6-phosphate isomerase: DaAHT2_0007.
- Cys-Gly <=> Glycine + L-Cysteine. Cys-Gly + H2O <=> L-Cysteine + Glycine (R00899, EC 3.4.11.1, 3.4.11.2). Catalysed by leucyl aminopeptidase: DaAHT2_0877; aminopeptidase N: DaAHT2_0264.
- R-S-Cysteinylglycine <=> S-Substituted L-cysteine. R-S-Cysteinylglycine + H2O <=> S-Substituted L-cysteine + Glycine (R04951, EC 3.4.11.1, 3.4.11.2). Catalysed by leucyl aminopeptidase: DaAHT2_0877; aminopeptidase N: DaAHT2_0264.
- Nitroalkane <=> Nitrite. Ethylnitronate + Oxygen + Reduced FMN <=> Acetaldehyde + Nitrite + FMN + H2O (R00025, EC 1.13.12.16). Catalysed by nitronate monooxygenase: DaAHT2_1537.
- Trithionate <=> HSO3-. Trithionate + HO- + NAD+ + 2 H2O <=> 3 HSO3- + NADH + H+ (R00295, EC 1.8.1.22). Catalysed by dissimilatory sulfite reductase alpha subunit: DaAHT2_0296; dissimilatory sulfite reductase beta subunit: DaAHT2_0297.
- L-Asparagine <=> L-Aspartate. ATP + L-Aspartate + L-Glutamine + H2O <=> AMP + Diphosphate + L-Asparagine + L-Glutamate (R00578, EC 6.3.5.4). Catalysed by asparagine synthase (glutamine-hydrolysing): DaAHT2_0190, DaAHT2_1753, DaAHT2_1772, DaAHT2_2482.
- ITP <=> IMP. ITP + H2O <=> IMP + Diphosphate (R00720, EC 3.6.1.66). Catalysed by XTP/dITP diphosphohydrolase: DaAHT2_2088; nucleoside triphosphate diphosphatase: DaAHT2_1146.
- Sucrose 6'-phosphate <=> UDP-glucose. UDP-glucose + D-Fructose 6-phosphate <=> UDP + Sucrose 6'-phosphate (R00766, EC 2.4.1.14). Catalysed by sucrose-phosphate synthase: DaAHT2_1337.
- O-Acetyl-L-homoserine <=> L-Homocysteine. O-Acetyl-L-homoserine + Hydrogen sulfide <=> L-Homocysteine + Acetate (R01287, EC 2.5.1.49). Catalysed by O-acetylhomoserine (thiol)-lyase: DaAHT2_0871, DaAHT2_2377.
- Cob(I)alamin <=> Cobamide coenzyme. ATP + Cob(I)alamin <=> Triphosphate + Cobamide coenzyme (R01492, EC 2.5.1.17). Catalysed by cob(I)alamin adenosyltransferase: DaAHT2_0004.
- Deoxycytidine <=> dCMP. dCMP + H2O <=> Deoxycytidine + Orthophosphate (R01664, EC 3.1.3.5). Catalysed by 5'/3'-nucleotidase: DaAHT2_2449.
- (R)-S-Lactoylglutathione <=> (R)-Lactate. (R)-S-Lactoylglutathione + H2O <=> Glutathione + (R)-Lactate (R01736, EC 3.1.2.6). Catalysed by hydroxyacylglutathione hydrolase: DaAHT2_0323.
- O-Acetyl-L-homoserine <=> L-Homoserine. Acetyl-CoA + L-Homoserine <=> CoA + O-Acetyl-L-homoserine (R01776, EC 2.3.1.31). Catalysed by homoserine O-acetyltransferase/O-succinyltransferase: DaAHT2_1396.
- O-Acetyl-L-homoserine <=> L-Homocysteine. O-Acetyl-L-homoserine + Thiosulfate + Thioredoxin + H+ <=> L-Homocysteine + Sulfite + Thioredoxin disulfide + Acetate (R02026). Catalysed by O-acetylhomoserine (thiol)-lyase: DaAHT2_0871, DaAHT2_2377.
- Nicotinamide-beta-riboside <=> Nicotinamide. Nicotinamide-beta-riboside + Orthophosphate <=> Nicotinamide + alpha-D-Ribose 1-phosphate (R02294, EC 2.4.2.1). Catalysed by purine-nucleoside phosphorylase: DaAHT2_0643.
- Nicotinamide-beta-riboside <=> Nicotinamide D-ribonucleotide. Nicotinamide D-ribonucleotide + H2O <=> Nicotinamide-beta-riboside + Orthophosphate (R02323, EC 3.1.3.5). Catalysed by 5'/3'-nucleotidase: DaAHT2_2449.
- Nicotinamide D-ribonucleotide <=> NAD+. NAD+ + H2O <=> AMP + Nicotinamide D-ribonucleotide (R00103, EC 3.6.1.9). Catalysed by nucleoside triphosphate diphosphatase: DaAHT2_1146.
- Nicotinamide D-ribonucleotide <=> NAD+. ATP + Nicotinamide D-ribonucleotide <=> Diphosphate + NAD+ (R00137, EC 2.7.7.18). Catalysed by nicotinate-nucleotide adenylyltransferase: DaAHT2_1154.
- Deoxyuridine <=> dUMP. dUMP + H2O <=> Deoxyuridine + Orthophosphate (R02102, EC 3.1.3.5). Catalysed by 5'/3'-nucleotidase: DaAHT2_2449.
- Deoxyuridine <=> Uracil. Deoxyuridine + Orthophosphate <=> Uracil + 2-Deoxy-D-ribose 1-phosphate (R02484, EC 2.4.2.1). Catalysed by purine-nucleoside phosphorylase: DaAHT2_0643.
- beta-D-Fructose 6-phosphate <=> alpha-D-Glucose 6-phosphate. alpha-D-Glucose 6-phosphate <=> beta-D-Fructose 6-phosphate (R02740, EC 5.3.1.9). Catalysed by glucose-6-phosphate isomerase: DaAHT2_0007.
- 3-Oxoacyl-[acyl-carrier protein] <=> (3R)-3-Hydroxyacyl-[acyl-carrier protein]. (3R)-3-Hydroxyacyl-[acyl-carrier protein] + NADP+ <=> 3-Oxoacyl-[acyl-carrier protein] + NADPH + H+ (R02767, EC 1.1.1.100). Catalysed by 3-oxoacyl-[acyl-carrier protein] reductase: DaAHT2_1120, DaAHT2_1286, DaAHT2_1691.
- (3R)-3-Hydroxyacyl-[acyl-carrier protein] <=> trans-2,3-Dehydroacyl-[acyl-carrier protein]. (3R)-3-Hydroxyacyl-[acyl-carrier protein] <=> trans-2,3-Dehydroacyl-[acyl-carrier protein] + H2O (R10208, EC 4.2.1.59). Catalysed by 3-hydroxyacyl-[acyl-carrier-protein] dehydratase: DaAHT2_0860, DaAHT2_1115, DaAHT2_1119.
- UDP-N-acetylmuramoyl-L-alanine <=> UDP-N-acetylmuramoyl-L-alanyl-D-glutamate. ATP + UDP-N-acetylmuramoyl-L-alanine + D-Glutamate <=> ADP + Orthophosphate + UDP-N-acetylmuramoyl-L-alanyl-D-glutamate (R02783, EC 6.3.2.9). Catalysed by UDP-N-acetylmuramoylalanine--D-glutamate ligase: DaAHT2_1482.
- UDP-N-acetylmuramoyl-L-alanyl-gamma-D-glutamyl-L-lysine <=> UDPMurNAc(oyl-L-Ala-D-gamma-Glu-L-Lys-D-Ala-D-Ala). ATP + UDP-N-acetylmuramoyl-L-alanyl-gamma-D-glutamyl-L-lysine + D-Alanyl-D-alanine <=> ADP + Orthophosphate + UDPMurNAc(oyl-L-Ala-D-gamma-Glu-L-Lys-D-Ala-D-Ala) (R04573, EC 6.3.2.10). Catalysed by UDP-N-acetylmuramoyl-tripeptide--D-alanyl-D-alanine ligase: DaAHT2_1484.
- UDPMurNAc(oyl-L-Ala-D-gamma-Glu-L-Lys-D-Ala-D-Ala) <=> MurAc(oyl-L-Ala-D-gamma-Glu-L-Lys-D-Ala-D-Ala)-diphospho-undecaprenol. UDPMurNAc(oyl-L-Ala-D-gamma-Glu-L-Lys-D-Ala-D-Ala) + di-trans,poly-cis-Undecaprenyl phosphate <=> UMP + MurAc(oyl-L-Ala-D-gamma-Glu-L-Lys-D-Ala-D-Ala)-diphospho-undecaprenol (R05629, EC 2.7.8.13). Catalysed by phospho-N-acetylmuramoyl-pentapeptide-transferase: DaAHT2_1483.
- MurAc(oyl-L-Ala-D-gamma-Glu-L-Lys-D-Ala-D-Ala)-diphospho-undecaprenol <=> Undecaprenyl-diphospho-N-acetylmuramoyl-(N-acetylglucosamine)-L-alanyl-gamma-D-glutamyl-L-lysyl-D-alanyl-D-alanine. MurAc(oyl-L-Ala-D-gamma-Glu-L-Lys-D-Ala-D-Ala)-diphospho-undecaprenol + UDP-N-acetyl-alpha-D-glucosamine <=> Undecaprenyl-diphospho-N-acetylmuramoyl-(N-acetylglucosamine)-L-alanyl-gamma-D-glutamyl-L-lysyl-D-alanyl-D-alanine + UDP (R05662, EC 2.4.1.227). Catalysed by UDP-N-acetylglucosamine--N-acetylmuramyl-(pentapeptide) pyrophosphoryl-undecaprenol N-acetylglucosamine transferase: DaAHT2_1481.
- XTP <=> Xanthosine 5'-phosphate. XTP + H2O <=> Xanthosine 5'-phosphate + Diphosphate (R02720, EC 3.6.1.66). Catalysed by XTP/dITP diphosphohydrolase: DaAHT2_2088.
- Pantetheine <=> Pantetheine 4'-phosphate. ATP + Pantetheine <=> ADP + Pantetheine 4'-phosphate (R02971, EC 2.7.1.33). Catalysed by type III pantothenate kinase: DaAHT2_0303.
- UDP-N-acetylmuramoyl-L-alanine <=> UDP-N-acetylmuramate. ATP + UDP-N-acetylmuramate + L-Alanine <=> ADP + Orthophosphate + UDP-N-acetylmuramoyl-L-alanine (R03193, EC 6.3.2.8). Catalysed by UDP-N-acetylmuramate--alanine ligase: DaAHT2_1480.
- 3'-AMP <=> Adenosine. 3'-AMP + H2O <=> Adenosine + Orthophosphate (R01562, EC 3.1.3.6). Catalysed by 5'/3'-nucleotidase: DaAHT2_2449.
- 3'-UMP <=> Uridine. 3'-UMP + H2O <=> Uridine + Orthophosphate (R01877, EC 3.1.3.6). Catalysed by 5'/3'-nucleotidase: DaAHT2_2449.
- Carbamate <=> Carbamoyl phosphate. ATP + Carbamate <=> ADP + Carbamoyl phosphate (R01395, EC 6.3.5.5). Catalysed by carbamoyl-phosphate synthase large subunit: DaAHT2_0901; carbamoyl-phosphate synthase small subunit: DaAHT2_0900.
- D-Allose 6-phosphate <=> D-Allulose 6-phosphate (R09030, EC 5.3.1.6). Catalysed by ribose 5-phosphate isomerase B: DaAHT2_1283.
- Hydrogen selenide <=> Selenophosphoric acid. ATP + Hydrogen selenide + H2O <=> AMP + Selenophosphoric acid + Orthophosphate (R03595, EC 2.7.9.3). Catalysed by selenide, water dikinase: DaAHT2_2104.
- Selenophosphoric acid <=> L-Selenocysteinyl-tRNA(Sec). L-Seryl-tRNA(Sec) + Selenophosphoric acid <=> L-Selenocysteinyl-tRNA(Sec) + Orthophosphate (R08219, EC 2.9.1.1). Catalysed by L-seryl-tRNA(Ser) seleniumtransferase: DaAHT2_0215.
- Glutaminyl-tRNA <=> L-Glutamine. ATP + L-Glutamine + tRNA(Gln) <=> AMP + Diphosphate + Glutaminyl-tRNA (R03652, EC 6.1.1.18). Catalysed by glutaminyl-tRNA synthetase: DaAHT2_0506.
- Phylloquinone <=> Phylloquinol. Phylloquinone + NADH + H+ <=> Phylloquinol + NAD+ (R03816, EC 1.6.5.2). Catalysed by NAD(P)H dehydrogenase (quinone): DaAHT2_0413.
- Glutaminyl-tRNA <=> L-Glutamyl-tRNA(Gln). Glutaminyl-tRNA + L-Glutamate + Orthophosphate + ADP <=> L-Glutamyl-tRNA(Gln) + L-Glutamine + ATP + H2O (R03905, EC 6.3.5.7). Catalysed by aspartyl-tRNA(Asn)/glutamyl-tRNA(Gln) amidotransferase subunit A: DaAHT2_2671; aspartyl-tRNA(Asn)/glutamyl-tRNA(Gln) amidotransferase subunit B: DaAHT2_1958; aspartyl-tRNA(Asn)/glutamyl-tRNA(Gln) amidotransferase subunit C: DaAHT2_2670.
- 3'-CMP <=> Cytidine. 3'-CMP + H2O <=> Cytidine + Orthophosphate (R02370, EC 3.1.3.6). Catalysed by 5'/3'-nucleotidase: DaAHT2_2449.
- Selenohomocysteine <=> L-Selenomethionine. Selenohomocysteine + 5-Methyltetrahydropteroyltri-L-glutamate <=> L-Selenomethionine + Tetrahydropteroyltri-L-glutamate (R09365, EC 2.1.1.13). Catalysed by methionine synthase / methylenetetrahydrofolate reductase (NADH): DaAHT2_2481.
- L-Selenomethionine <=> Selenomethionyl-tRNA(Met). ATP + L-Selenomethionine + tRNA(Met) <=> AMP + Diphosphate + Selenomethionyl-tRNA(Met) (R04773, EC 6.1.1.10). Catalysed by methionyl-tRNA synthetase: DaAHT2_1887.
- Guanosine 3'-phosphate <=> Guanosine. Guanosine 3'-phosphate + H2O <=> Guanosine + Orthophosphate (R02148, EC 3.1.3.6). Catalysed by 5'/3'-nucleotidase: DaAHT2_2449.
- Cobalt-precorrin 3 <=> Cobalt-precorrin 4. Cobalt-precorrin 3 + S-Adenosyl-L-methionine <=> Cobalt-precorrin 4 + S-Adenosyl-L-homocysteine (R05809, EC 2.1.1.131). Catalysed by precorrin-3B C17-methyltransferase / cobalt-factor III methyltransferase: DaAHT2_1588.
- (S)-2-Aminobutanoate <=> 2-Oxobutanoate. (S)-2-Aminobutanoate + 2-Oxoglutarate <=> 2-Oxobutanoate + L-Glutamate (R10991, EC 2.6.1.42). Catalysed by branched-chain amino acid aminotransferase: DaAHT2_2175.
- H. pylori KDO2-lipid IVA <=> Stearoyl-KDO2-lipid IVA. Octadecanoyl-[acyl-carrier protein] + H. pylori KDO2-lipid IVA <=> Stearoyl-KDO2-lipid IVA + Acyl-carrier protein (R12193, EC 2.3.1.-). Catalysed by Kdo2-lipid IVA lauroyltransferase/acyltransferase: DaAHT2_0590.
- Acyl-[acyl-carrier protein] <=> Acyl phosphate. Acyl-[acyl-carrier protein] + Orthophosphate <=> Acyl phosphate + Acyl-carrier protein (R12240, EC 2.3.1.274). Catalysed by phosphate acyltransferase: DaAHT2_1291.
- Acyl-[acyl-carrier protein] + Malonyl-[acyl-carrier protein] <=> 3-Oxoacyl-[acyl-carrier protein] + CO2 + Acyl-carrier protein (R02768, EC 2.3.1.179, 2.3.1.41). Catalysed by 3-oxoacyl-[acyl-carrier-protein] synthase I: DaAHT2_1136; 3-oxoacyl-[acyl-carrier-protein] synthase II: DaAHT2_1113, DaAHT2_1122, DaAHT2_1134, DaAHT2_1284.

## Other genes on the map
- DaAHT2_0175: cytochrome c oxidase subunit I [K00404; EC 7.1.1.9]
- DaAHT2_0176: cytochrome c oxidase, cbb3-type, subunit II [K00405]
- DaAHT2_2540: ATP synthase F0, A subunit [K02108]
- DaAHT2_1900: H+transporting two-sector ATPase B/B' subunit [K02109]
- DaAHT2_1901: H+transporting two-sector ATPase B/B' subunit [K02109]
- DaAHT2_2541: ATP synthase F0, C subunit [K02110]
- DaAHT2_1898: ATP synthase F1, alpha subunit [K02111; EC 7.1.2.2, 7.2.2.1]
- DaAHT2_1896: ATP synthase F1, beta subunit [K02112; EC 7.1.2.2, 7.2.2.1]
- DaAHT2_1899: ATP synthase F1, delta subunit [K02113]
- DaAHT2_1895: ATP synthase F1, epsilon subunit [K02114]
- DaAHT2_1897: ATP synthase F1, gamma subunit [K02115]
- DaAHT2_1094: O-antigen polymerase [K02847; EC 2.4.99.26]
- DaAHT2_1486: Penicillin-binding protein dimerization domain protein [K03587; EC 3.4.16.4]
- DaAHT2_0246: penicillin-binding protein, 1A family [K05366; EC 2.4.99.28, 3.4.16.4]
- DaAHT2_1053: glycosyl transferase family 51 [K05366; EC 2.4.99.28, 3.4.16.4]
- DaAHT2_1689: Peptidoglycan glycosyltransferase [K05366; EC 2.4.99.28, 3.4.16.4]
- DaAHT2_1936: penicillin-binding protein 2 [K05515; EC 3.4.16.4]
- DaAHT2_1678: peptidase S11 D-alanyl-D-alanine carboxypeptidase 1 [K07258; EC 3.4.16.4]
- DaAHT2_0533: D-alanyl-D-alanine carboxypeptidase/D-alanyl-D-alanine-endopeptidase [K07259; EC 3.4.16.4, 3.4.21.-]
- DaAHT2_2109: beta-lactamase [K21469; EC 3.4.16.4]

Name of this pathway: Metabolic pathways - Desulfurivibrio alkaliphilus
KEGG pathway dak01100

## Modules complete in this genome
- Lysine biosynthesis, DAP aminotransferase pathway, aspartate => lysine (M00527)
- Valine/isoleucine biosynthesis, pyruvate => valine / 2-oxobutanoate => isoleucine (M00019)
- Cysteine biosynthesis, serine => cysteine (M00021)
- Shikimate pathway, phosphoenolpyruvate + erythrose-4P => chorismate (M00022)
- Tryptophan biosynthesis, chorismate => tryptophan (M00023)
- Ornithine biosynthesis, glutamate => ornithine (M00028)
- De novo purine biosynthesis, PRPP + glutamine => IMP (M00048)
- beta-Oxidation, acyl-CoA synthesis (M00086)
- CMP-KDO biosynthesis, ribulose-5P => CMP-KDO (M00063)
- C1-unit interconversion, prokaryotes (M00140)
- Citrate cycle, first carbon oxidation, oxaloacetate => 2-oxoglutarate (M00010)
- Glycolysis, core module involving three-carbon compounds (M00002)
- Pentose phosphate pathway (Pentose phosphate cycle) (M00004)
- PRPP biosynthesis, ribose-5P => PRPP (M00005)
- Pentose phosphate pathway, oxidative phase, glucose-6P => ribulose-5P (M00006)
- Glycolysis (Embden-Meyerhof pathway), glucose => pyruvate (M00001)
- NAD biosynthesis, aspartate => quinolinate => NAD (M00115)
- Pantothenate biosynthesis, valine/L-aspartate => pantothenate (M00119)
- Pentose phosphate pathway, non-oxidative phase, fructose-6P => ribose-5P (M00007)
- Proline biosynthesis, glutamate => proline (M00015)
- Coenzyme A biosynthesis, pantothenate => CoA (M00120)
- Biotin biosynthesis, pimeloyl-ACP/CoA => biotin (M00123)
- Trehalose biosynthesis, D-glucose-1P => trehalose (M00565)
- F-type ATPase, prokaryotes and chloroplasts (M00157)
- Leucine biosynthesis, 2-oxoisovalerate => 2-oxoisocaproate (M00432)
- Dissimilatory sulfate reduction, sulfate => H2S (M00596)
- CAM (Crassulacean acid metabolism), dark (M00168)
- Pyruvate oxidation, pyruvate => acetyl-CoA (M00307)
- Phosphatidylcholine (PC) biosynthesis, PE => PC (M00091)
- Phosphatidylethanolamine (PE) biosynthesis, PA => PS => PE (M00093)
- Nitrogen fixation, nitrogen => ammonia (M00175)
- Arginine biosynthesis, ornithine => arginine (M00844)
- dTDP-L-Rha biosynthesis, Glc-1P => dTDP-L-Rha (M00793)
- Glycogen biosynthesis, glucose-1P => glycogen/starch (M00854)
- UDP-GlcNAc biosynthesis, prokaryotes, Fru-6P => UDP-GlcNAc (M00909)
- Menaquinone biosynthesis, futalosine pathway (M00930)
- UDP-MurNAc biosynthesis, Fru-6P => UDP-MurNAc (M00995)
- GDP-L-Fuc biosynthesis, GDP-Man => GDP-L-Fuc (M01016)
- UDP-GlcA/GalA biosynthesis, UDP-Glc => UDP-GlcA => UDP-GalA (M00999)
- GDP-D-Rha4N biosynthesis, Fru-6P => GDP-D-Rha4N (M01006)
- GDP-Man biosynthesis, Fru-6P => GDP-Man (M01000)

## Related pathways
- Glycolysis / Gluconeogenesis; Citrate cycle (TCA cycle); Pentose phosphate pathway; Pentose and glucuronate interconversions; Fructose and mannose metabolism; Galactose metabolism; Ascorbate and aldarate metabolism; Fatty acid biosynthesis; Ubiquinone and other terpenoid-quinone biosynthesis; Oxidative phosphorylation; Arginine biosynthesis; Purine metabolism; Pyrimidine metabolism; Alanine, aspartate and glutamate metabolism; Glycine, serine and threonine metabolism; Monobactam biosynthesis; Cysteine and methionine metabolism; Valine, leucine and isoleucine degradation; Valine, leucine and isoleucine biosynthesis; Lysine biosynthesis; Arginine and proline metabolism; Carbapenem biosynthesis; Histidine metabolism; Tyrosine metabolism; Phenylalanine metabolism; Phenylalanine, tyrosine and tryptophan biosynthesis; Novobiocin biosynthesis; beta-Alanine metabolism; Phosphonate and phosphinate metabolism; Selenocompound metabolism; D-Amino acid metabolism; Glutathione metabolism; Starch and sucrose metabolism; Amino sugar and nucleotide sugar metabolism; Streptomycin biosynthesis; Polyketide sugar unit biosynthesis; Acarbose and validamycin biosynthesis; Lipopolysaccharide biosynthesis; O-Antigen nucleotide sugar biosynthesis; Exopolysaccharide biosynthesis; Peptidoglycan biosynthesis; Teichoic acid biosynthesis; Glycerolipid metabolism; Inositol phosphate metabolism; Glycerophospholipid metabolism; Pyruvate metabolism; Glyoxylate and dicarboxylate metabolism; Nitrotoluene degradation; Propanoate metabolism; Butanoate metabolism; C5-Branched dibasic acid metabolism; One carbon pool by folate; Methane metabolism; Carbon fixation by Calvin cycle; Other carbon fixation pathways; Thiamine metabolism; Riboflavin metabolism; Vitamin B6 metabolism; Nicotinate and nicotinamide metabolism; Pantothenate and CoA biosynthesis; Biotin metabolism; Folate biosynthesis; Porphyrin metabolism; Terpenoid backbone biosynthesis; Nitrogen metabolism; Sulfur metabolism; Biosynthesis of various antibiotics; Biosynthesis of various plant secondary metabolites
